Protein modification in Homo sapiens
Subsystem of iPSC_DA (opencobra/cobratoolbox), a genome-scale metabolic model of Homo sapiens. It holds 4 reactions and 200 genes.

1. HMR_7282
   L-Asparagine => H2O + Protein Asparagine  (cytosol)

2. [Protein ADP-Ribosylarginine] Hydrolase
   H2O + Protein-Omega-N-(Adenosine-5'-Diphosphate-D-Ribosyl)-L-Arginine => Adenosine-5'-Diphosphate-Ribose + Protein-L-Arginine  (cytosol)
   Genes: ADPRH

3. Receptor Protein-Tyrosine Kinase
   ATP + Protein-Tyrosine => ADP + Protein Tyrosine Phosphate  (cytosol)
   Genes: FGR or MATK or DYRK4 or BTK or FYN or CLK1 or INSRR or MUSK or MAP2K3 or FLT4 or EPHA3 or ROS1 or STYK1 or TNK2 or LTK or ERBB3 or MAP2K4 or TIE1 or FGFR2 or FGFR3 or TESK2 or EPHA8 or TXK or MAP2K7 or FGFR1 or EPHA6 or TYRO3 or JAK2 or ABL1 or PTK6 or HCK or BMX or FLT1 or CSK or DYRK1B or TYK2 or JAK3 or MET or EPHB6 or TESK1 or MAP2K6 or FRK or PTK7 or TTK or CLK4 or ITK or PDGFRB or ZAP70 or EPHA4 or TEK or PTK2B or FLT3 or SRMS or MAP2K2 or DYRK2 or KDR or EPHB2 or PDGFRA or EPHA7 or TEC or BLK or MAP2K5 or IGF1R or NTRK3 or ERBB2 or LMTK3 or EPHA2 or ABL2 or DYRK3 or EPHA5 or EGFR or EPHA1 or NTRK2 or FER or MERTK or EPHB1 or KIT or DYRK1A or FGFR4 or JAK1 or DDR2 or RYK or MST1R or LMTK2 or SYK or RET or AXL or SPRYD3 or PBK or MAP2K1 or ROR2 or PTK2 or ALK or INSR or PEAK1 or TNK1 or YES1 or CLK2 or ERBB4 or CLK3 or PRAG1 or FES or CSF1R or EPHB3 or LCK or EPHA10 or ROR1 or EPHB4 or SRC or NTRK1 or DDR1 or INSL3 or LYN

4. Protein-Tyrosine-Phosphate Phosphohydrolase
   H2O + Protein Tyrosine Phosphate => Orthophosphate + Protein-Tyrosine  (cytosol)
   Genes: PTPRN or PTPRU or EYA2 or PTPN3 or PTPN21 or PTPN18 or PTPN23 or CDC14A or DUSP13B or PTPRH or PTPRC or CDC14B or DUSP12 or SSH1 or PTPN4 or MTMR3 or CDKN3 or CDC25B or EYA1 or PTPRS or PTPRZ1 or DUSP3 or PTPMT1 or PTPN5 or DUSP16 or PTPN6 or PTP4A1 or EYA4 or EPM2A or DUSP22 or DNAJC6 or DUSP1 or DUSP4 or PTPRB or PTPN12 or STYXL1 or DUSP9 or PTPRE or PTPRA or DUSP26 or PTPN22 or DUSP5 or DUSP6 or SSH2 or PTPRF or DUSP10 or ACP1 or PTPN7 or DUSP11 or PTPRG or PTPRJ or DUSP15 or PTPRO or PTPN14 or PTPRK or PTPRR or PTPRD or PTPRN2 or DUSP2 or PTPDC1 or EYA3 or CDC25C or DUSP23 or DUSP14 or DUSP19 or PTPN13 or CDC25A or DUSP7 or TPTE or DUSP18 or PTPN9 or FRMPD2 or SSH3 or PTPRM or PTPN2 or PTPN11 or PTP4A2 or PTP4A3 or DUSP8 or DUSP28 or DUSP29 or DUSP21 or PTPRT or PTPN1 or STYXL2 or CHMP4A

Genes: FGR, MATK, DYRK4, BTK, FYN, CLK1, INSRR, MUSK, MAP2K3, FLT4, EPHA3, ROS1, STYK1, TNK2, LTK, ERBB3, MAP2K4, TIE1, FGFR2, FGFR3, TESK2, EPHA8, TXK, MAP2K7, FGFR1, EPHA6, TYRO3, JAK2, ABL1, PTK6, HCK, BMX, FLT1, CSK, DYRK1B, TYK2, JAK3, MET, EPHB6, TESK1, MAP2K6, FRK, PTK7, TTK, CLK4, ITK, PDGFRB, ZAP70, EPHA4, TEK, PTK2B, FLT3, SRMS, MAP2K2, DYRK2, KDR, EPHB2, PDGFRA, EPHA7, TEC, BLK, MAP2K5, IGF1R, NTRK3, ERBB2, LMTK3, EPHA2, ABL2, DYRK3, EPHA5, EGFR, EPHA1, NTRK2, FER, MERTK, EPHB1, KIT, DYRK1A, FGFR4, JAK1, DDR2, RYK, MST1R, LMTK2, SYK, RET, AXL, SPRYD3, PBK, MAP2K1, ROR2, PTK2, ALK, INSR, PEAK1, TNK1, YES1, CLK2, ERBB4, CLK3, PRAG1, FES, CSF1R, EPHB3, LCK, EPHA10, ROR1, EPHB4, SRC, NTRK1, DDR1, INSL3, LYN, PTPRN, PTPRU, EYA2, PTPN3, PTPN21, PTPN18, PTPN23, CDC14A, DUSP13B, PTPRH, PTPRC, CDC14B, DUSP12, SSH1, PTPN4, MTMR3, CDKN3, CDC25B, EYA1, PTPRS, PTPRZ1, DUSP3, PTPMT1, PTPN5, DUSP16, PTPN6, PTP4A1, EYA4, EPM2A, DUSP22, DNAJC6, DUSP1, DUSP4, PTPRB, PTPN12, STYXL1, DUSP9, PTPRE, PTPRA, DUSP26, PTPN22, DUSP5, DUSP6, SSH2, PTPRF, DUSP10, ACP1, PTPN7, DUSP11, PTPRG, PTPRJ, DUSP15, PTPRO, PTPN14, PTPRK, PTPRR, PTPRD, PTPRN2, DUSP2, PTPDC1, EYA3, CDC25C, DUSP23, DUSP14, DUSP19, PTPN13, CDC25A, DUSP7, TPTE, DUSP18, PTPN9, FRMPD2, SSH3, PTPRM, PTPN2, PTPN11, PTP4A2, PTP4A3, DUSP8, DUSP28, DUSP29, DUSP21, PTPRT, PTPN1, STYXL2, CHMP4A, ADPRH